Cardiolipin Biosynthesis CL(10:0/i-15:0/i-15:0/a-25:0) (SMP0181554, PW183246)

Organism: Homo sapiens
Category: Metabolic

Description:
Cardiolipin (CL) is an important component of the inner mitochondrial membrane where it constitutes about 20% of the total lipid composition. It is essential for the optimal function of numerous enzymes that are involved in mitochondrial energy metabolism (Wikipedia). Cardiolipin biosynthesis occurs mainly in the mitochondria, but there also exists an alternative synthesis route for CDP-diacylglycerol that takes place in the endoplasmic reticulum. This second route may supplement this pathway. All membrane-localized enzymes are coloured dark green in the image. First, dihydroxyacetone phosphate (or glycerone phosphate) from glycolysis is used by the cytosolic enzyme glycerol-3-phosphate dehydrogenase [NAD(+)] to synthesize sn-glycerol 3-phosphate. Second, the mitochondrial outer membrane enzyme glycerol-3-phosphate acyltransferase esterifies an acyl-group to the sn-1 position of sn-glycerol 3-phosphate to form 1-acyl-sn-glycerol 3-phosphate (lysophosphatidic acid or LPA). Third, the enzyme 1-acyl-sn-glycerol-3-phosphate acyltransferase converts LPA into phosphatidic acid (PA or 1,2-diacyl-sn-glycerol 3-phosphate) by esterifying an acyl-group to the sn-2 position of the glycerol backbone. PA is then transferred to the inner mitochondrial membrane to continue cardiolipin synthesis. Fourth, magnesium-dependent phosphatidate cytidylyltransferase catalyzes the conversion of PA into CDP-diacylglycerol. Fifth, CDP-diacylglycerol--glycerol-3-phosphate 3-phosphatidyltransferase synthesizes phosphatidylglycerophosphate (PGP). Sixth, phosphatidylglycerophosphatase and protein-tyrosine phosphatase dephosphorylates PGP to form phosphatidylglycerol (PG). Last, cardiolipin synthase catalyzes the synthesis of cardiolipin by transferring a phosphatidyl group from a second CDP-diacylglycerol to PG. It requires a divalent metal cation cofactor.

Reactions among these elements:
1. Dihydroxyacetone phosphate + NADH => Glycerol 3-phosphate + NAD; enzyme: Glycerol-3-phosphate dehydrogenase [NAD(+)], cytoplasmic (GPD1)
2. Decanoyl-CoA + Glycerol 3-phosphate => Coenzyme A + LysoPA(10:0/0:0); enzyme: Glycerol-3-phosphate acyltransferase (GPAM), glycerol-3-phosphate acyltransferase
3. LysoPA(10:0/0:0) + Isopentadecanoyl-CoA => Coenzyme A + PA(10:0/i-15:0); enzyme: 1-Acyl-sn-glycerol-3-phosphate acyltransferase epsilon

Proteins:
Glycerol-3-phosphate dehydrogenase [NAD(+)], cytoplasmic (GPD1, P21695); 1-Acyl-sn-glycerol-3-phosphate acyltransferase epsilon (AGPAT5, Q9NUQ2); Phosphatidate cytidylyltransferase 2 (CDS2, O95674); CDP-diacylglycerol--glycerol-3-phosphate 3-phosphatidyltransferase, mitochondrial (PGS1, Q32NB8); Phosphatidylglycerophosphatase and protein-tyrosine phosphatase 1 (PTPMT1, Q8WUK0); Cardiolipin synthase (CRLS1, Q9UJA2); Glycerol-3-phosphate acyltransferase

Genes in the diagram:
GPAM

Metabolites:
CDP-DG(i-15:0/a-25:0); Coenzyme A; Cytidine monophosphate; Cytidine triphosphate; Decanoyl-CoA; Dihydroxyacetone phosphate; Glycerol 3-phosphate; Hydrogen Ion; Isopentadecanoyl-CoA; LysoPA(10:0/0:0); NAD; NADH; PA(10:0/i-15:0); PG(16:0/16:0); Phosphate; Pyrophosphate; Water

References:
PMID 16678169, PMID 21173190, PMID 22409430, PMID 16460752, PMID 24549054, PMID 7772607, PMID 14702039, PMID 17974005